One subsystem of Model Exported from COBRA Toolbox (emilpaulitz/PCM), a genome-scale metabolic model of Arabidopsis thaliana: 17 reactions and 8 genes.

1. AGN dehydratase, EC 4.2.1.91
   H+, proton + Arogenate + 2.04016 prot_Q9SGD6 -> H2O, water + CO2, carbon dioxide + Phenylalanine  (chloroplast)
   Genes: ADT6

2. AGN dehydratase, EC 4.2.1.91
   H+, proton + Arogenate + 1.98566 prot_Q9SA96 -> H2O, water + CO2, carbon dioxide + Phenylalanine  (chloroplast)
   Genes: ADT1

3. AGN dehydratase, EC 4.2.1.91
   H+, proton + Arogenate + 2.09936 prot_Q9ZUY3 -> H2O, water + CO2, carbon dioxide + Phenylalanine  (chloroplast)
   Genes: PD1

4. AGN dehydratase, EC 4.2.1.91
   H+, proton + Arogenate + 1.91781 prot_Q9SSE7 -> H2O, water + CO2, carbon dioxide + Phenylalanine  (chloroplast)
   Genes: ADT2

5. AGN dehydratase, EC 4.2.1.91
   H+, proton + Arogenate + 2.0913 prot_O22241 -> H2O, water + CO2, carbon dioxide + Phenylalanine  (chloroplast)
   Genes: ADT4

6. AGN dehydratase, EC 4.2.1.91
   H+, proton + Arogenate + 2.09144 prot_Q9FNJ8 -> H2O, water + CO2, carbon dioxide + Phenylalanine  (chloroplast)
   Genes: ADT5

7. L-arogenate hydro-lyase (decarboxylating; L-phenylalanine-forming), EC 4.2.1.51, 4.2.1.91
   H+, proton + Arogenate + 2.04016 prot_Q9SGD6 -> H2O, water + CO2, carbon dioxide + Phenylalanine  (chloroplast)
   Genes: ADT6
   Note: Evidence and GPR from Uniprot or BRENDA

8. L-arogenate hydro-lyase (decarboxylating; L-phenylalanine-forming), EC 4.2.1.51, 4.2.1.91
   H+, proton + Arogenate + 1.98566 prot_Q9SA96 -> H2O, water + CO2, carbon dioxide + Phenylalanine  (chloroplast)
   Genes: ADT1
   Note: Evidence and GPR from Uniprot or BRENDA

9. L-arogenate hydro-lyase (decarboxylating; L-phenylalanine-forming), EC 4.2.1.51, 4.2.1.91
   H+, proton + Arogenate + 2.09936 prot_Q9ZUY3 -> H2O, water + CO2, carbon dioxide + Phenylalanine  (chloroplast)
   Genes: PD1
   Note: Evidence and GPR from Uniprot or BRENDA

10. L-arogenate hydro-lyase (decarboxylating; L-phenylalanine-forming), EC 4.2.1.51, 4.2.1.91
   H+, proton + Arogenate + 1.91781 prot_Q9SSE7 -> H2O, water + CO2, carbon dioxide + Phenylalanine  (chloroplast)
   Genes: ADT2
   Note: Evidence and GPR from Uniprot or BRENDA

11. L-arogenate hydro-lyase (decarboxylating; L-phenylalanine-forming), EC 4.2.1.51, 4.2.1.91
   H+, proton + Arogenate + 2.09144 prot_Q9FNJ8 -> H2O, water + CO2, carbon dioxide + Phenylalanine  (chloroplast)
   Genes: ADT5
   Note: Evidence and GPR from Uniprot or BRENDA

12. Chorismate pyruvatemutase, EC 5.4.99.5
   Chorismate + 2.90217e-05 prot_P42738 -> Prephenate  (chloroplast)
   Genes: CM1

13. Chorismate pyruvatemutase (reversible), EC 5.4.99.5
   Prephenate + 0.000112831 prot_P42738 -> Chorismate  (chloroplast)
   Genes: CM1

14. L-arogenate:2-oxoglutarate aminotransferase (reversible), EC 2.6.1.57, 2.6.1.78
   Aspartate + Prephenate + 0.217949 prot_Q9SIE1 -> Oxaloacetate + Arogenate  (chloroplast)
   Genes: AAT
   Note: Imported from aragem model, gpr from Uniprot

15. L-arogenate:2-oxoglutarate aminotransferase, EC 2.6.1.57, 2.6.1.78
   Oxaloacetate + Arogenate + 0.0283333 prot_Q9SIE1 -> Aspartate + Prephenate  (chloroplast)
   Genes: AAT
   Note: Imported from aragem model, gpr from Uniprot

16. L-arogenate:2-oxoglutarate aminotransferase (reversible), EC 2.6.1.79
   Glutamate + Prephenate + 0.236111 prot_Q9SIE1 -> alpha-Ketoglutarate, 2-Oxoglutarate + Arogenate  (chloroplast)
   Genes: AAT

17. L-arogenate:2-oxoglutarate aminotransferase, EC 2.6.1.79
   alpha-Ketoglutarate, 2-Oxoglutarate + Arogenate + 0.0708333 prot_Q9SIE1 -> Glutamate + Prephenate  (chloroplast)
   Genes: AAT

Subsystem: MetaCyc:L-phenylalanine biosynthesis II